One subsystem of AGORA 1.03 Clostridium bifermentans ATCC 19299, a genome-scale metabolic model of Clostridium bifermentans ATCC 19299: 3 reactions and 4 genes.

1. 6, 7-Dihydropteridine Reductase, EC 1.5.1.34
   6,7-dihydrobiopterin + H+ + NADH => NAD+ + 5,6,7,8-tetrahydrobiopterin  (cytosol)
   Genes: g.208271.CDS.887

2. GTP Cyclohydrolase I, EC 3.5.4.16
   GTP + H2O => 7,8-dihydroneopterin 3-triphosphate(4-) + Formate + H+  (cytosol)
   Genes: g.208271.CDS.1605 or (g.208271.CDS.3132 or g.208271.CDS.3334)

3. NADPH:6, 7-Dihydropteridine Oxidoreductase Ec:1.5.1.34
   6,7-dihydrobiopterin + H+ + NADPH => NADP+ + 5,6,7,8-tetrahydrobiopterin  (cytosol)
   Genes: g.208271.CDS.887

Subsystem: Tetrahydrobiopterin metabolism